AGORA2 Escherichia coli HM27: Lysine metabolism
Organism: Escherichia coli HM27
21 reactions and 22 genes.

reaction | equation | compartment | EC | gene rule | PMID
Lysine biosynthesis AAA pathway 2/AcetylCoA to Lysine | N2-Acetyl-L-aminoadipyl-delta-phosphate + NADPH -> N2-Acetyl-L-aminoadipate semialdehyde + NADP+ + phosphate | cytosol | - | HM27_RS05635 or WP_001289180.1 or WP_000799949.1 | -
N2-(D-1-carboxylethyl)-L-lysine:NADP+ oxidoreductase (L-lysine-forming) | H2O + Lysopine + NADP+ <-> H+ + L-lysine + NADPH + Pyruvate | cytosol | - | WP_001298540.1 or HM27_RS20025 | -
Lysine 2,3-aminomutase (EC 5.4.3.2) | L-lysine <-> (3S)-3,6-Diaminohexanoate | cytosol | 5.4.3.2 | HM27_RS24500 | -
lysine decarboxylase | H+ + L-lysine -> 1,5-Diaminopentane + CO2 | cytosol | 4.1.1.18 | (WP_000978665.1 or WP_001295380.1) or HM27_RS07325 or HM27_RS11830 | -
Cadaverine aminotranferase | 1,5-Diaminopentane + 2-Oxoglutarate -> L-glutamate + H2O + H+ + Piperideine | cytosol | - | - | -
5-aminopentanoate:2-oxoglutarate aminotransferase | 5-Aminopentanoate + 2-Oxoglutarate <-> L-glutamate + 5-Oxopentanoate | cytosol | 2.6.1.48 | - | -
succinyldiaminopimelate transaminase | 2-Oxoglutarate + N-Succinyl-LL-2,6-diaminoheptanedioate <-> L-glutamate + N-Succinyl-2-L-amino-6-oxoheptanedioate | cytosol | 2.6.1.17 | HM27_RS10015 | -
glutarate-semialdehyde:NAD+ oxidoreductase | H2O + NAD+ + 5-Oxopentanoate <-> Glutarate + 2 H+ + NADH | cytosol | 1.2.1.20 | - | -
glutaryl-CoA synthetase | ATP + CoA + Glutarate -> ADP + glutaryl-CoA(5-) + phosphate | cytosol | 6.2.1.6 | - | -
Piperideine dehydrogenase | 2 H2O + NAD+ + Piperideine -> 5-Aminopentanoate + H+ + NADH | cytosol | 1.5.1 | - | -
Lysine racemase | L-lysine <-> D-lysine | cytosol | - | HM27_RS12560 or HM27_RS04440 | -
D-2,6-Diaminohexanoic acid 5,6-aminomutase | D-lysine <-> 2,5-Diaminohexanoate | cytosol | - | WP_000045295.1 | -
dihydrodipicolinate synthase | L-Aspartate 4-semialdehyde + Pyruvate -> 2,3-Dihydrodipicolinate + 2 H2O + H+ | cytosol | 4.3.3.7 | - | -
Dihydrodipicolinate reductase (NADPH), reversible | 2,3-Dihydrodipicolinate + H+ + NADPH <-> NADP+ + 2,3,4,5-Tetrahydrodipicolinate | cytosol | 1.3.1.26 | - | -
tetrahydrodipicolinate succinylase | H2O + Succinyl-CoA + 2,3,4,5-Tetrahydrodipicolinate -> CoA + N-Succinyl-2-L-amino-6-oxoheptanedioate | cytosol | 2.3.1.117 | (HM27_RS19340 or WP_001186656.1) or (WP_001186656.1 or HM27_RS19340) | -
HMR 6975 | S-Adenosyl-L-methionine + Peptidyl-L-lysine -> Protein N6-Methyl-L-Lysine + S-Adenosyl-L-homocysteine | cytosol | 2.1.1.43 | HM27_RS21125 | -
S-Adenosyl-L-Methionine:Cytochrome-C-L-Lysine N6-Methyltransferase | Protein N6-Methyl-L-Lysine + S-Adenosyl-L-methionine -> Protein N6,N6-dimethyl-L-lysine + S-Adenosyl-L-homocysteine | cytosol | 2.1.1.43 | HM27_RS21125 | -
L-2-Amino-6-oxopimelate conversion to 2,3,4,5-Tetrahydrodipicolinate (spontaneous) | L-2-Amino-6-oxopimelate -> H2O + H+ + 2,3,4,5-Tetrahydrodipicolinate | cytosol | - | - | -
succinyl-diaminopimelate desuccinylase | H2O + N-Succinyl-LL-2,6-diaminoheptanedioate -> LL-2,6-Diaminoheptanedioate + Succinate | cytosol | 3.5.1.18 | HM27_RS19865 | -
diaminopimelate epimerase | LL-2,6-Diaminoheptanedioate <-> meso-2,6-Diaminoheptanedioate | cytosol | 5.1.1.7 | WP_001160654.1 or HM27_RS04990 | -
diaminopimelate decarboxylase | meso-2,6-Diaminoheptanedioate + H+ -> CO2 + L-lysine | cytosol | 4.1.1.20 | HM27_RS20590 or WP_001120722.1 | -